One subsystem of AGORA2 Salmonella enterica subsp enterica serovar Agona str 51 E 09, a genome-scale metabolic model of Salmonella enterica subsp enterica serovar Agona str 51 E 09, version 2.01: 4 reactions and 4 genes.

reaction | equation | compartment | EC | gene rule | PMID
NADH:hydroxylamine oxidoreductase | H2O + NAD+ + Ammonium <=> 2 H+ + Hydroxylamine + NADH | cytosol | - | SA51_RS25090 or WP_000458785.1 | -
nitric oxide dioxygenase | NADH + 2 Nitric oxide + 2 O2 => H+ + NAD+ + 2 Nitrate | cytosol | 1.14.12.17 | 1265628.3.4433_88.peg | -
nitric oxide dioxygenase | NADPH + 2 Nitric oxide + 2 O2 => H+ + NADP+ + 2 Nitrate | cytosol | 1.14.12.17 | 1265628.3.4433_88.peg | -
Ureidoglycolate hydrolase | H2O + 2 H+ + (-)-Ureidoglycolate => CO2 + glyoxylate + 2 Ammonium | cytosol | 3.5.3.19 | SA51_RS13315 | -

Subsystem: Nitrogen metabolism